One subsystem of AGORA2 Stenotrophomonas maltophilia PML168, a genome-scale metabolic model of Stenotrophomonas maltophilia PML168, version 2.01: 9 reactions and 16 genes.

- 5-amino-1-(5-phospho-D-ribosyl)imidazole-4-carboxylate + proton → 5-amino-1-(5-phospho-D-ribosyl)imidazole + Carbon dioxide in the cytosol. 5aizc decarboxylase (EC 4.1.1.21), encoded by (BN96_RS19825 and BN96_RS19830) or BN96_RS19825 or BN96_RS19830.
- 5-Hydroxyisourate + Water ⇌ 5-Hydroxy-2-oxo-4-ureido-2,5-dihydro-1H-imidazole-5-carboxylate + proton in the cytosol. 5-Hydroxyisourate amidohydrolase, encoded by WP_019182826.1 or BN96_RS02275.
- Adenosine + Water → Adenine + D-ribose in the cytosol. adenosine hydrolase (EC 3.2.2.8), encoded by (WP_019183872.1 or BN96_RS07645) or (BN96_RS00375 or WP_019182466.1 or BN96_RS03065).
- Water + IMP → Inosine + hydrogenphosphate in the cytosol. 5-Nucleotidase (IMP) (EC 3.1.3.5, 3.1.3.99), encoded by BN96_RS10265 or WP_026069966.1.
- Inosine + hydrogenphosphate ⇌ Hypoxanthine + alpha-D-Ribose 1-phosphate in the cytosol. Purine-Nucleoside Phosphorylase (Inosine) (EC 2.4.2.1, 2.4.2.15), encoded by WP_019186190.1.
- Guanosine + hydrogenphosphate ⇌ Guanine + alpha-D-Ribose 1-phosphate in the cytosol. Purine-Nucleoside Phosphorylase (Guanosine) (EC 2.4.2.1, 2.4.2.15), encoded by WP_019186190.1.
- 5-Ureido-4-imidazole carboxylate + Water + 2 proton ⇌ 4-Amino-5-imidazolecarboxylic acid + Carbon dioxide + Ammonium in the cytosol. 5-Ureido-4-imidazole carboxylate hydrolase, encoded by WP_019183102.1 or BN96_RS03665.
- Water + Ureidoglycine ⇌ Ammonium + (-)-Ureidoglycolate in the cytosol. Ureidoglycine aminohydrolase (EC 3.5.3.26), encoded by BN96_RS03665 or WP_019183102.1.
- Diphosphate + Xanthosine 5-phosphate ⇌ 5-Phospho-alpha-D-ribose 1-diphosphate + Xanthine in the cytosol. Xanthine phosphoribosyltransferase, reversible (EC 2.4.2.22, 2.4.2.8), encoded by WP_019183441.1 or BN96_RS05425.

Genes: BN96_RS19825, BN96_RS19830, WP_019182826.1, BN96_RS02275, WP_019183872.1, BN96_RS07645, BN96_RS00375, WP_019182466.1, BN96_RS03065, BN96_RS10265, WP_026069966.1, WP_019186190.1, WP_019183102.1, BN96_RS03665, WP_019183441.1, BN96_RS05425

Subsystem: Purine catabolism